SRR9274807.asm1 (Gibbons-Lab/2021_microbiome_course_data): Transport, ABC system
Organism: an organism or community that the file does not name
5 reactions and 9 genes.
The model file names no subsystems; reactions are grouped by the subsystem or pathway that their identifiers have in BiGG, VMH, KEGG or MetaCyc, so a group may be only a fragment of its pathway.

- 4-Aminobutanoate [periplasm] + ATP [cytosol] + H2O [cytosol] → 4-Aminobutanoate [cytosol] + ADP [cytosol] + H+ [cytosol] + Phosphate [cytosol]. GABA transport via ABC system  periplasm, encoded by k141_44_87.
- L-alanine-L-glutamate [periplasm] + ATP [cytosol] + H2O [cytosol] → L-alanine-L-glutamate [cytosol] + ADP [cytosol] + H+ [cytosol] + Phosphate [cytosol]. L Alaninylglutamate  LalaLglu  transport via ABC system  periplasm, encoded by (k141_11_58 and k141_68_40 and k141_8_164) or (k141_11_58 and k141_68_40 and k141_8_164 and k141_8_168).
- ATP [cytosol] + H2O [cytosol] + Phenylacetaldehyde [periplasm] → ADP [cytosol] + H+ [cytosol] + Phenylacetaldehyde [cytosol] + Phosphate [cytosol]. Phenylacetaldehyde transport via ABC system  periplasm, encoded by k141_3_8.
- ATP [cytosol] + H2O [cytosol] + Phenethylamine [periplasm] → ADP [cytosol] + H+ [cytosol] + Phenethylamine [cytosol] + Phosphate [cytosol]. Phenyl ethylamine transport via ABC system  periplasm, encoded by k141_3_8.
- ATP [cytosol] + H2O [cytosol] + Urea [periplasm] → ADP [cytosol] + H+ [cytosol] + Phosphate [cytosol] + Urea [cytosol]. Urea transport via ABC system (periplasm), encoded by k141_45_43 and k141_45_45 and k141_45_46. Rhea 32803, 32804; MetaNetX MNXR105155.

Genes: k141_44_87, k141_11_58, k141_68_40, k141_8_164, k141_8_168, k141_3_8, k141_45_43, k141_45_45, k141_45_46